One subsystem of Lactobacillus parabuchneri strain FAM23282 (Tjmoutinho/Lactobacillus), a genome-scale metabolic model of Lentilactobacillus parabuchneri: 4 reactions and 3 genes.
The model file names no subsystems; reactions are grouped by the subsystem or pathway that their identifiers have in BiGG, VMH, KEGG or MetaCyc, so a group may be only a fragment of its pathway.

reaction | equation | compartment | EC | gene rule | PMID
rxn03366 | H2O + NADP + 5-(2'-Formylethyl)-4,6-dihydroxypicolinate ⇌ NADPH + 2 H+ + 5-(2'-Carboxyethyl)-4,6-dihydroxypicolinate | cytosol | 1.2.1.- | 152331_._25_._peg_._1199 | -
rxn03365 | H2O + NAD + 5-(2'-Formylethyl)-4,6-dihydroxypicolinate ⇌ NADH + 2 H+ + 5-(2'-Carboxyethyl)-4,6-dihydroxypicolinate | cytosol | 1.2.1.- | 152331_._25_._peg_._1199 | -
2-oxoadipate dehydrogenase complex | NAD + CoA + H+ + 2-Oxoadipate ⇌ NADH + CO2 + Glutaryl-CoA | cytosol | 1.2.4.2, 1.8.1.4, 2.3.1.61 | 152331_._25_._peg_._2421 | -
Indole-3-acetamide amidohydrolase | H2O + Indole-3-acetamide → NH3 + Indoleacetate | cytosol | 3.5.1.4 | 152331_._25_._peg_._963 | -

Genes: 152331_._25_._peg_._1199, 152331_._25_._peg_._2421, 152331_._25_._peg_._963

Subsystem: Tryptophan metabolism